De Novo Triacylglycerol Biosynthesis TG(i-22:0/i-13:0/13:0) (PW167118)

Organism: Bos taurus
Category: Metabolic
Propagated by homology from PW043036

Summary:
A triglyceride (TG, triacylglycerol, TAG, or triacylglyceride) is an ester derived from glycerol and three fatty acids. Triglycerides are the main constituents of body fat in humans and other animals, as well as vegetable fat. They are also present in the blood to enable the bidirectional transference of adipose fat and blood glucose from the liver, and are a major component of human skin oils. (Wikipedia) De novo biosynthesis of triglycerides is also known as the phosphatidic acid pathway, and it is mainly associated with the liver and adipose tissue. All membrane-localized enzymes are coloured dark green in the image. First, dihydroxyacetone phosphate (or glycerone phosphate) from glycolysis is used by the cytosolic enzyme glycerol-3-phosphate dehydrogenase [NAD(+)] to synthesize sn-glycerol 3-phosphate. Second, the mitochondrial outer membrane enzyme glycerol-3-phosphate acyltransferase esterifies an acyl-group to the sn-1 position of sn-glycerol 3-phosphate to form 1-acyl-sn-glycerol 3-phosphate (lysophosphatidic acid or LPA). The next three steps are localized to the endoplasmic reticulum membrane. The enzyme 1-acyl-sn-glycerol-3-phosphate acyltransferase converts LPA into phosphatidic acid (1,2-diacyl-sn-glycerol 3-phosphate) by esterifying an acyl-group to the sn-2 position of the glycerol backbone. Next, magnesium-dependent phosphatidate phosphatase catalyzes the conversion of phosphatidic acid into diacylglycerol. Last, the enzyme diacylglycerol O-acyltransferase synthesizes triacylglycerol from diacylglycerol and a fatty acyl-CoA.

Reactions among these elements:
1. Dihydroxyacetone phosphate + NADH => Glycerol 3-phosphate + NAD; enzyme: Glycerol-3-phosphate dehydrogenase [NAD(+)], cytoplasmic (GPD1)
2. Isodocosanoyl-CoA + Glycerol 3-phosphate => Coenzyme A + LysoPA(i-22:0/0:0); enzyme: Glycerol-3-phosphate acyltransferase (GNPAT)
3. LysoPA(i-22:0/0:0) + Isotridecanoyl-CoA => Coenzyme A + PA(i-22:0/i-13:0); enzyme: 1-Acyl-sn-glycerol-3-phosphate acyltransferase (AGPAT1)
4. PA(i-22:0/i-13:0) + Water => DG(i-22:0/i-13:0/0:0) + Phosphate; enzyme: Phosphatidate phosphatase
5. DG(i-22:0/i-13:0/0:0) + Tridecanoyl-CoA => TG(i-22:0/i-13:0/13:0) + Coenzyme A; enzyme: Diacylglycerol O-acyltransferase

Proteins:
Glycerol-3-phosphate dehydrogenase [NAD(+)], cytoplasmic (GPD1, Q5EA88)

Metabolites:
Coenzyme A; DG(i-22:0/i-13:0/0:0); Dihydroxyacetone phosphate; Glycerol 3-phosphate; Hydrogen Ion; Isodocosanoyl-CoA; Isotridecanoyl-CoA; LysoPA(i-22:0/0:0); NAD; NADH; PA(i-22:0/i-13:0); Phosphate; TG(i-22:0/i-13:0/13:0); Tridecanoyl-CoA; Water